C5-Branched dibasic acid metabolism in Azotobacter vinelandii CA
Subsystem of Path2Models BMID000000142427, a genome-scale metabolic model of Azotobacter vinelandii CA. It holds 6 reactions and 10 genes.
The model assigns no subsystems; reactions are grouped by the KEGG pathway of their KEGG reaction, so a group may be only a fragment of its pathway. Arrows are two-way because the pipeline did not curate directions.

reaction | equation | compartment | EC | gene rule | PMID
R03898 | H2O + citraconate(2-) ⇌ D-erythro-3-methylmalate(2-) | intracellular | 4.2.1.35 | AvCA_09800 or AvCA_09810 or AvCA_34270 or AvCA_34280 | -
(2R,3S)-3-methylmalate:NAD+ oxidoreductase | NADH(2-) + CO(2) + 2-oxobutanoate ⇌ D-erythro-3-methylmalate(2-) + NAD(+) | intracellular | 1.1.1.85, 1.1.1.n5 | AvCA_34260 | -
(R)-2-Methylmalate hydro-lyase | H2O + citraconate(2-) ⇌ D-citramalate(2-) | intracellular | 4.2.1.35 | AvCA_09800 or AvCA_09810 or AvCA_34270 or AvCA_34280 | -
pyruvate:pyruvate acetaldehydetransferase (decarboxylating) | H(+) + 2 pyruvate ⇌ CO(2) + 2-acetyllactate | intracellular | 2.2.1.6, 4.1.3.18 | AvCA_42510 or AvCA_42520 | -
4-hydroxy-4-methyl-2-oxoglutarate pyruvate-lyase (pyruvate-forming) | 2 pyruvate ⇌ 4-hydroxy-4-methyl-2-oxoglutarate(2-) | intracellular | 4.1.3.17 | AvCA_31280 | -
Itaconate:CoA ligase (ADP-forming) | CoA + itaconate(2-) + ATP ⇌ itaconyl-CoA(5-) + ADP + phosphate | intracellular | 6.2.1.5 | AvCA_29730 or AvCA_29740 | -